Insect hormone biosynthesis in Cellulophaga lytica (strain ATCC 23178 / DSM 7489 / JCM 8516 / NBRC 14961 / NCIMB 1423 / VKM B-1433 / Cy l20)
Subsystem of Path2Models BMID000000141462, a genome-scale metabolic model of Cellulophaga lytica (strain ATCC 23178 / DSM 7489 / JCM 8516 / NBRC 14961 / NCIMB 1423 / VKM B-1433 / Cy l20). It holds 1 reaction.
The model assigns no subsystems; reactions are grouped by the KEGG pathway of their KEGG reaction, so a group may be only a fragment of its pathway. Arrows are two-way because the pipeline did not curate directions.

1. 2-trans,6-trans-farnesol:NADP+ 1-oxidoreductase (MNXR7098_i), EC 1.1.1.216
   H(+) + (2E,6E)-farnesal + NADPH <-> (2E,6E)-farnesol + NADP(+)  (intracellular)
   KEGG R03264